Yersinia infection - Yersinia pseudotuberculosis IP 32953 (serotype I)
KEGG pathway yps05135
Organism: Yersinia pseudotuberculosis IP 32953 (serotype I) (Prokaryotes > Bacteria > Enterobacteria > Yersinia)
Projected from a reference pathway through KEGG orthologs, so not all of it need apply to this organism.
Class: Human Diseases > Infectious disease: bacterial

Pathogenic Yersinia injects virulent Yersinia outer proteins (Yops) into the host cell through a type three secretion system (T3SS) to express its pathogenicity. Through inactivation of small GTPases by YopT protease, YopE GTPase-activating protein, and YpkA/YopO sequestration of GDP-bound small GTPases, Yersinia prevents its uptake by phagocytic cells and disrupts the actin cytoskeleton. YopH phosphatase shuts down phagocytosis by dephosphorylating key host proteins as well as suppresses T cell activation. Yersinia induces macrophage pyroptosis via YopB/YopD activation of canonical and noncanonical inflammasomes and YopT/YopE-mediated activation of pyrin. These effects are counteracted by YopK and YopM. YopP/J is a member of an ubiquitin-like protein cysteine protease family and simultaneously targets signaling components of the MAPK and NF-kappaB signaling pathways following activation of Toll-like receptor4 to inhibit production of proinflammatory cytokines.

[Interactions and regulation (reference wiring, genes placed by orthology)]
* pYV0040 [yopQ] indirectly inhibits the complex of yopB + yopD.

[Genes]
* YPTB3789: possible Bacterial Ig-like domain (group 1) [K13735]
* pYV0013: hypothetical protein [K12341]
* ypkA (pYV0001): putative targeted effector protein kinase [K23472; EC 2.7.11.1]
* pYV0041: yop targeted effector yopT [K08599; EC 3.4.22.-]
* pYV0025: putative outer membrane virulence protein [K23473]
* yopH (pYV0094): putative protein-tyrosine phosphatase Yop effector [K23474; EC 3.1.3.48]
* yopB (pYV0055): putative Yop targeting protein [K23475]
* yopD (pYV0054): putative Yop negative regulation/targeting component [K23476]
* pYV0040: yop targeting protein yopK, yopQ [K23477]
* yopM (pYV0047): putative targeted effector protein [K23478]
* yopP (pYV0098): putative targeted effector protein [K08598]
